One subsystem of Path2Models BMID000000141558, a genome-scale metabolic model of Neisseria lactamica (strain 020-06): 2 reactions and 4 genes.
The model assigns no subsystems; reactions are grouped by the KEGG pathway of their KEGG reaction, so a group may be only a fragment of its pathway. Arrows are two-way because the pipeline did not curate directions.

reaction | equation | compartment | EC | gene rule | PMID
L-tyrosine:2-oxoglutarate aminotransferase | 2-oxoglutarate + L-tyrosine zwitterion ⇌ 3-(4-hydroxyphenyl)pyruvate + L-glutamate | intracellular | 2.6.1.1, 2.6.1.5, 2.6.1.57, 2.6.1.9 | NLA_17000 or NLA_7010 or NLA_6040 or MetaCyc_GJ91_626_MONOMER | -
L-Tyrosine:oxygen oxidoreductase (deaminating) | H(+) + H2O + dioxygen + L-tyrosine zwitterion ⇌ H(+) + NH4(+) + 3-(4-hydroxyphenyl)pyruvate + hydrogen peroxide | intracellular | 1.4.3.2 | NLA_17000 or NLA_6040 or NLA_7010 | -

Genes: NLA_17000, NLA_7010, NLA_6040, MetaCyc_GJ91_626_MONOMER

Subsystem: Isoquinoline alkaloid biosynthesis